Lysine biosynthesis in Adlercreutzia equolifaciens DSM 19450
Subsystem of EMBL GEMs Adlercreutzia equolifaciens DSM 19450, a genome-scale metabolic model of Adlercreutzia equolifaciens DSM 19450. It holds 3 reactions and 1 gene.
The model file names no subsystems; reactions are grouped by the subsystem or pathway that their identifiers have in BiGG, VMH, KEGG or MetaCyc, so a group may be only a fragment of its pathway.

- Acetyl-CoA + H2O + 2,3,4,5-Tetrahydrodipicolinate -> CoA + N-Acetyl-L-2-amino-6-oxopimelate in the cytosol. L-2,3,4,5-tetrahydrodipicolinate N2-acetyltransferase (EC 2.3.1.89), no gene assigned.
- L-Glutamate + N-Acetyl-L-2-amino-6-oxopimelate <-> 2-Oxoglutarate + N6-Acetyl-LL-2,6-diaminoheptanedioate in the cytosol. E N-acetyl-L,L-diaminopimelate aminotransferase (EC 2.6.1.-), encoded by AEQU_RS01445 [WP_022738949_1].
- H2O + N6-Acetyl-LL-2,6-diaminoheptanedioate <-> LL-2,6-Diaminoheptanedioate + Acetate in the cytosol. N-acetyl-L,L-diaminopimelate deacetylase (EC 3.5.1.47), no gene assigned.